# Biosynthesis of amino acids - Phytohabitans flavus
KEGG pathway pfla01230
Organism: Phytohabitans flavus (Prokaryotes > Bacteria > Actinomycetota > Phytohabitans)
Genes are placed on KEGG's reference pathway by orthology. The organism may not use every step.
Class: Pathway map

[Valine/isoleucine biosynthesis, pyruvate => valine / 2-oxobutanoate => isoleucine (module M00019, complete in this genome)]
(1) Pyruvate => (S)-2-Acetolactate. (S)-2-Acetolactate + CO2 <=> 2 Pyruvate (R00226, EC 2.2.1.6). Catalysed by acetolactate synthase I/II/III large subunit: ilvB_1 (Pflav_021350), Pflav_043100, ilvB_3 (Pflav_052750), ilvB_4 (Pflav_085080); acetolactate synthase I/III small subunit: ilvH (Pflav_085090).
(2) (S)-2-Acetolactate <=> 3-Hydroxy-3-methyl-2-oxobutanoic acid (R05071, EC 1.1.1.86). Catalysed by ketol-acid reductoisomerase: ilvC (Pflav_085100).
(3) 3-Hydroxy-3-methyl-2-oxobutanoic acid => (R)-2,3-Dihydroxy-3-methylbutanoate. (R)-2,3-Dihydroxy-3-methylbutanoate + NADP+ <=> 3-Hydroxy-3-methyl-2-oxobutanoic acid + NADPH + H+ (R04440, EC 1.1.1.86). Catalysed by ketol-acid reductoisomerase: ilvC.
- Alternative to steps 2-3: (S)-2-Acetolactate => (R)-2,3-Dihydroxy-3-methylbutanoate. (R)-2,3-Dihydroxy-3-methylbutanoate + NADP+ <=> (S)-2-Acetolactate + NADPH + H+ (R04439, EC 1.1.1.86). Catalysed by ketol-acid reductoisomerase: ilvC.
(4) (R)-2,3-Dihydroxy-3-methylbutanoate => 3-Methyl-2-oxobutanoic acid. (R)-2,3-Dihydroxy-3-methylbutanoate <=> 3-Methyl-2-oxobutanoic acid + H2O (R04441, EC 4.2.1.9). Catalysed by dihydroxy-acid dehydratase: ilvD_2 (Pflav_085060).
(5) 3-Methyl-2-oxobutanoic acid <=> L-Valine. L-Valine + 2-Oxoglutarate <=> 3-Methyl-2-oxobutanoic acid + L-Glutamate (R01214, EC 2.6.1.42). Catalysed by branched-chain amino acid aminotransferase: ilvE2 (Pflav_025360), Pflav_085170.
(6) New starting compound: 2-Oxobutanoate => (S)-2-Aceto-2-hydroxybutanoate. Pyruvate + 2-Oxobutanoate <=> (S)-2-Aceto-2-hydroxybutanoate + CO2 (R08648, EC 2.2.1.6). Catalysed by acetolactate synthase I/II/III large subunit: ilvB_1, Pflav_043100, ilvB_3, ilvB_4; acetolactate synthase I/III small subunit: ilvH.
(7) (S)-2-Aceto-2-hydroxybutanoate <=> (R)-3-Hydroxy-3-methyl-2-oxopentanoate (R05069, EC 1.1.1.86). Catalysed by ketol-acid reductoisomerase: ilvC.
(8) (R)-3-Hydroxy-3-methyl-2-oxopentanoate => (R)-2,3-Dihydroxy-3-methylpentanoate. (R)-2,3-Dihydroxy-3-methylpentanoate + NADP+ <=> (R)-3-Hydroxy-3-methyl-2-oxopentanoate + NADPH + H+ (R05068, EC 1.1.1.86). Catalysed by ketol-acid reductoisomerase: ilvC.
(9) (R)-2,3-Dihydroxy-3-methylpentanoate => (S)-3-Methyl-2-oxopentanoic acid. (R)-2,3-Dihydroxy-3-methylpentanoate <=> (S)-3-Methyl-2-oxopentanoic acid + H2O (R05070, EC 4.2.1.9). Catalysed by dihydroxy-acid dehydratase: ilvD_2.
(10) (S)-3-Methyl-2-oxopentanoic acid <=> L-Isoleucine. L-Isoleucine + 2-Oxoglutarate <=> (S)-3-Methyl-2-oxopentanoic acid + L-Glutamate (R02199, EC 2.6.1.42). Catalysed by branched-chain amino acid aminotransferase: ilvE2, Pflav_085170.

[Lysine biosynthesis, succinyl-DAP pathway, aspartate => lysine (module M00016, complete in this genome)]
(1) L-Aspartate => 4-Phospho-L-aspartate. ATP + L-Aspartate <=> ADP + 4-Phospho-L-aspartate (R00480, EC 2.7.2.4). Catalysed by aspartate kinase: Pflav_068120.
(2) 4-Phospho-L-aspartate => L-Aspartate 4-semialdehyde. L-Aspartate 4-semialdehyde + Orthophosphate + NADP+ <=> 4-Phospho-L-aspartate + NADPH + H+ (R02291, EC 1.2.1.11). Catalysed by aspartate-semialdehyde dehydrogenase: asd_1 (Pflav_037690), asd_2 (Pflav_068110).
(3) L-Aspartate 4-semialdehyde => (2S,4S)-4-Hydroxy-2,3,4,5-tetrahydrodipicolinate. L-Aspartate 4-semialdehyde + Pyruvate <=> (2S,4S)-4-Hydroxy-2,3,4,5-tetrahydrodipicolinate + H2O (R10147, EC 4.3.3.7). Catalysed by 4-hydroxy-tetrahydrodipicolinate synthase: Pflav_017050, Pflav_017440, dapA_1 (Pflav_030040), dapA_2 (Pflav_046480), dapA2 (Pflav_087450).
(4) (2S,4S)-4-Hydroxy-2,3,4,5-tetrahydrodipicolinate => 2,3,4,5-Tetrahydrodipicolinate. 2,3,4,5-Tetrahydrodipicolinate + NAD+ + H2O <=> (2S,4S)-4-Hydroxy-2,3,4,5-tetrahydrodipicolinate + NADH + H+ (R04198, EC 1.17.1.8). Catalysed by 4-hydroxy-tetrahydrodipicolinate reductase: dapB (Pflav_087320). Alternatively: 2,3,4,5-Tetrahydrodipicolinate + NADP+ + H2O <=> (2S,4S)-4-Hydroxy-2,3,4,5-tetrahydrodipicolinate + NADPH + H+ (R04199, EC 1.17.1.8). Catalysed by 4-hydroxy-tetrahydrodipicolinate reductase: dapB.
(5) 2,3,4,5-Tetrahydrodipicolinate => N-Succinyl-2-L-amino-6-oxoheptanedioate. Succinyl-CoA + 2,3,4,5-Tetrahydrodipicolinate + H2O <=> CoA + N-Succinyl-2-L-amino-6-oxoheptanedioate (R04365, EC 2.3.1.117). Catalysed by 2,3,4,5-tetrahydropyridine-2,6-dicarboxylate N-succinyltransferase: dapD (Pflav_062770).
(6) N-Succinyl-2-L-amino-6-oxoheptanedioate => N-Succinyl-LL-2,6-diaminoheptanedioate. N-Succinyl-LL-2,6-diaminoheptanedioate + 2-Oxoglutarate <=> N-Succinyl-2-L-amino-6-oxoheptanedioate + L-Glutamate (R04475, EC 2.6.1.17). Catalysed by acetylornithine/N-succinyldiaminopimelate aminotransferase: Pflav_004630, Pflav_006930, Pflav_007370; N-succinyldiaminopimelate aminotransferase: Pflav_034460, Pflav_078420.
(7) N-Succinyl-LL-2,6-diaminoheptanedioate => LL-2,6-Diaminoheptanedioate. N-Succinyl-LL-2,6-diaminoheptanedioate + H2O <=> Succinate + LL-2,6-Diaminoheptanedioate (R02734, EC 3.5.1.18). Catalysed by succinyl-diaminopimelate desuccinylase: Pflav_002240, Pflav_062760.
(8) LL-2,6-Diaminoheptanedioate <=> meso-2,6-Diaminoheptanedioate (R02735, EC 5.1.1.7). Catalysed by diaminopimelate epimerase: dapF (Pflav_088190).
(9) meso-2,6-Diaminoheptanedioate => L-Lysine. meso-2,6-Diaminoheptanedioate <=> L-Lysine + CO2 (R00451, EC 4.1.1.20). Catalysed by diaminopimelate decarboxylase: lysA_1 (Pflav_022860), lysA_2 (Pflav_059260).

[Glycolysis, core module involving three-carbon compounds (module M00002, complete in this genome)]
(1) Glycerone phosphate <=> D-Glyceraldehyde 3-phosphate. D-Glyceraldehyde 3-phosphate <=> Glycerone phosphate (R01015, EC 5.3.1.1). Catalysed by triosephosphate isomerase (TIM): tpiA (Pflav_049980).
(2) D-Glyceraldehyde 3-phosphate <=> 3-Phospho-D-glyceroyl phosphate. D-Glyceraldehyde 3-phosphate + Orthophosphate + NAD+ <=> 3-Phospho-D-glyceroyl phosphate + NADH + H+ (R01061, EC 1.2.1.12). Catalysed by glyceraldehyde 3-phosphate dehydrogenase (phosphorylating): Pflav_014330, gapA (Pflav_050000).
(3) 3-Phospho-D-glyceroyl phosphate <=> 3-Phospho-D-glycerate. ATP + 3-Phospho-D-glycerate <=> ADP + 3-Phospho-D-glyceroyl phosphate (R01512, EC 2.7.2.3). Catalysed by phosphoglycerate kinase: pgk (Pflav_049990).
(4) 3-Phospho-D-glycerate <=> 2-Phospho-D-glycerate. 2-Phospho-D-glycerate <=> 3-Phospho-D-glycerate (R01518, EC 5.4.2.11). Catalysed by 2,3-bisphosphoglycerate-dependent phosphoglycerate mutase: gpmA (Pflav_065780).
(5) 2-Phospho-D-glycerate <=> Phosphoenolpyruvate. 2-Phospho-D-glycerate <=> Phosphoenolpyruvate + H2O (R00658, EC 4.2.1.11). Catalysed by enolase 1/2/3: eno1 (Pflav_079500), Pflav_079510, Pflav_081640.
(6) Phosphoenolpyruvate => Pyruvate. ATP + Pyruvate <=> ADP + Phosphoenolpyruvate (R00200, EC 2.7.1.40). Catalysed by pyruvate kinase: Pflav_003930.

[Threonine biosynthesis, aspartate => homoserine => threonine (module M00018, complete in this genome)]
(1) L-Aspartate => 4-Phospho-L-aspartate. Reaction R00480 (Pflav_068120), as in step 1 of module M00016.
(2) 4-Phospho-L-aspartate => L-Aspartate 4-semialdehyde. Reaction R02291 (asd_1, asd_2), as in step 2 of module M00016.
(3) L-Aspartate 4-semialdehyde => L-Homoserine. L-Homoserine + NAD+ <=> L-Aspartate 4-semialdehyde + NADH + H+ (R01773, EC 1.1.1.3). Catalysed by homoserine dehydrogenase: Pflav_059250. Alternatively: L-Homoserine + NADP+ <=> L-Aspartate 4-semialdehyde + NADPH + H+ (R01775, EC 1.1.1.3). Catalysed by homoserine dehydrogenase: Pflav_059250.
(4) L-Homoserine => O-Phospho-L-homoserine. ATP + L-Homoserine <=> ADP + O-Phospho-L-homoserine (R01771, EC 2.7.1.39). Catalysed by homoserine kinase: thrB (Pflav_059170).
(5) O-Phospho-L-homoserine => L-Threonine. O-Phospho-L-homoserine + H2O <=> L-Threonine + Orthophosphate (R01466, EC 4.2.3.1). Catalysed by threonine synthase: Pflav_022420, Pflav_059230, Pflav_066520, thrC (Pflav_081240).

[Pentose phosphate pathway, non-oxidative phase, fructose-6P => ribose-5P (module M00007, complete in this genome)]
(1) D-Fructose 6-phosphate + D-Glyceraldehyde 3-phosphate <=> D-Erythrose 4-phosphate + D-Xylulose 5-phosphate (R01067, EC 2.2.1.1). Catalysed by transketolase: Pflav_049880, Pflav_049890, Pflav_055910, Pflav_071230, Pflav_071240.
(2) D-Erythrose 4-phosphate + D-Fructose 6-phosphate <=> Sedoheptulose 7-phosphate + D-Glyceraldehyde 3-phosphate. Sedoheptulose 7-phosphate + D-Glyceraldehyde 3-phosphate <=> D-Erythrose 4-phosphate + D-Fructose 6-phosphate (R08575, EC 2.2.1.2). Catalysed by transaldolase: tal2 (Pflav_049900).
(3) Sedoheptulose 7-phosphate + D-Glyceraldehyde 3-phosphate <=> D-Ribose 5-phosphate + D-Xylulose 5-phosphate (R01641, EC 2.2.1.1). Catalysed by transketolase: Pflav_049880, Pflav_049890, Pflav_055910, Pflav_071230, Pflav_071240.
(4) D-Xylulose 5-phosphate <=> D-Ribulose 5-phosphate. D-Ribulose 5-phosphate <=> D-Xylulose 5-phosphate (R01529, EC 5.1.3.1). Catalysed by ribulose-phosphate 3-epimerase: rpe (Pflav_007050).
(5) D-Ribulose 5-phosphate <=> D-Ribose 5-phosphate. D-Ribose 5-phosphate <=> D-Ribulose 5-phosphate (R01056, EC 5.3.1.6). Catalysed by ribose 5-phosphate isomerase B: Pflav_058660.

[Citrate cycle, first carbon oxidation, oxaloacetate => 2-oxoglutarate (module M00010, complete in this genome)]
(1) Oxaloacetate + Acetyl-CoA => Citrate. Citrate + CoA <=> Acetyl-CoA + H2O + Oxaloacetate (R00351, EC 2.3.3.1). Catalysed by citrate synthase: gltA (Pflav_036850), Pflav_075560.
(2) Citrate => Isocitrate. Citrate <=> cis-Aconitate + H2O (R01325, EC 4.2.1.3). Catalysed by aconitate hydratase: acnA (Pflav_049320). Then: Isocitrate <=> cis-Aconitate + H2O (R01900, EC 4.2.1.3). Catalysed by aconitate hydratase: acnA. Alternatively: Citrate <=> Isocitrate (R01324, EC 4.2.1.3). Catalysed by aconitate hydratase: acnA.
(3) Isocitrate => 2-Oxoglutarate. Isocitrate + NADP+ <=> Oxalosuccinate + NADPH + H+ (R01899, EC 1.1.1.42). Catalysed by isocitrate dehydrogenase: icd (Pflav_079150). Then: Oxalosuccinate <=> 2-Oxoglutarate + CO2 (R00268, EC 1.1.1.42). Catalysed by isocitrate dehydrogenase: icd. Alternatively: Isocitrate + NADP+ <=> 2-Oxoglutarate + CO2 + NADPH + H+ (R00267, EC 1.1.1.42). Catalysed by isocitrate dehydrogenase: icd.

[Proline biosynthesis, glutamate => proline (module M00015, complete in this genome)]
(1) L-Glutamate => L-Glutamyl 5-phosphate. ATP + L-Glutamate <=> ADP + L-Glutamyl 5-phosphate (R00239, EC 2.7.2.11). Catalysed by glutamate 5-kinase: proB (Pflav_077030).
(2) L-Glutamyl 5-phosphate => L-Glutamate 5-semialdehyde. L-Glutamate 5-semialdehyde + Orthophosphate + NADP+ <=> L-Glutamyl 5-phosphate + NADPH + H+ (R03313, EC 1.2.1.41). Catalysed by glutamate-5-semialdehyde dehydrogenase: proA (Pflav_077040).
(3) L-Glutamate 5-semialdehyde => (S)-1-Pyrroline-5-carboxylate. L-Glutamate 5-semialdehyde <=> (S)-1-Pyrroline-5-carboxylate + H2O (R03314). Non-enzymatic.
(4) (S)-1-Pyrroline-5-carboxylate => L-Proline. L-Proline + NADP+ <=> (S)-1-Pyrroline-5-carboxylate + NADPH + H+ (R01251, EC 1.5.1.2). Catalysed by pyrroline-5-carboxylate reductase: proC (Pflav_052940).

[Arginine biosynthesis, ornithine => arginine (module M00844, complete in this genome)]
(1) Carbamoyl phosphate + L-Ornithine => L-Citrulline. Carbamoyl phosphate + L-Ornithine <=> Orthophosphate + L-Citrulline (R01398, EC 2.1.3.3). Catalysed by ornithine carbamoyltransferase: argF (Pflav_007380), Pflav_032870.
(2) L-Citrulline + L-Aspartate => N-(L-Arginino)succinate. ATP + L-Citrulline + L-Aspartate <=> AMP + Diphosphate + N-(L-Arginino)succinate (R01954, EC 6.3.4.5). Catalysed by argininosuccinate synthase: argG (Pflav_007400).
(3) N-(L-Arginino)succinate => L-Arginine + Fumarate. N-(L-Arginino)succinate <=> Fumarate + L-Arginine (R01086, EC 4.3.2.1). Catalysed by argininosuccinate lyase: Pflav_007420.

[Cysteine biosynthesis, homocysteine + serine => cysteine (module M00338, complete in this genome)]
(1) L-Serine + L-Homocysteine => L-Cystathionine. L-Serine + L-Homocysteine <=> L-Cystathionine + H2O (R01290, EC 4.2.1.22). Catalysed by cystathionine beta-synthase: Pflav_079760.
(2) L-Cystathionine => L-Cysteine. L-Cystathionine + H2O <=> L-Cysteine + Ammonia + 2-Oxobutanoate (R01001, EC 4.4.1.1). Catalysed by cystathionine gamma-lyase: Pflav_062420, cysA_2 (Pflav_085560).

[Methionine biosynthesis, aspartate => homoserine => methionine (module M00017, partly present)]
(1) L-Aspartate => 4-Phospho-L-aspartate. Reaction R00480 (Pflav_068120), as in step 1 of module M00016.
(2) 4-Phospho-L-aspartate => L-Aspartate 4-semialdehyde. Reaction R02291 (asd_1, asd_2), as in step 2 of module M00016.
(3) L-Aspartate 4-semialdehyde => L-Homoserine. Reaction R01773 (Pflav_059250), as in step 3 of module M00018. Alternatively: Reaction R01775 (Pflav_059250), as in step 3 of module M00018.
(4) L-Homoserine => O-Succinyl-L-homoserine. Succinyl-CoA + L-Homoserine <=> CoA + O-Succinyl-L-homoserine (R01777, EC 2.3.1.46). Catalysed by homoserine O-acetyltransferase/O-succinyltransferase: metX (Pflav_044340).
(5) O-Succinyl-L-homoserine => L-Cystathionine. O-Succinyl-L-homoserine + L-Cysteine <=> L-Cystathionine + Succinate (R03260, EC 2.5.1.48). Catalysed by cystathionine gamma-synthase: Pflav_062430.
(6) From the product of step 3: L-Homoserine => O-Phospho-L-homoserine. Reaction R01771 (thrB), as in step 4 of module M00018.
(7) O-Phospho-L-homoserine => L-Cystathionine. Reaction R13363. No gene is listed for this step.
(8) L-Cystathionine => L-Homocysteine. Reaction R01286. No gene is listed for this step.
(9) L-Homocysteine => L-Methionine. 5-Methyltetrahydrofolate + L-Homocysteine <=> Tetrahydrofolate + L-Methionine (R00946, EC 2.1.1.13). Catalysed by 5-methyltetrahydrofolate--homocysteine methyltransferase: Pflav_019300, Pflav_019310; methionine synthase / methylenetetrahydrofolate reductase (NADH): metF-2 (Pflav_021240). Alternatively: 5-Methyltetrahydropteroyltri-L-glutamate + L-Homocysteine <=> Tetrahydropteroyltri-L-glutamate + L-Methionine (R04405, EC 2.1.1.14). Catalysed by 5-methyltetrahydropteroyltriglutamate--homocysteine methyltransferase: Pflav_021270, Pflav_030540, Pflav_030660, metE_3 (Pflav_073280).

[Histidine biosynthesis, PRPP => histidine (module M00026, partly present)]
(1) 5-Phospho-alpha-D-ribose 1-diphosphate => 1-(5-Phospho-D-ribosyl)-ATP. 1-(5-Phospho-D-ribosyl)-ATP + Diphosphate <=> ATP + 5-Phospho-alpha-D-ribose 1-diphosphate (R01071, EC 2.4.2.17). Catalysed by ATP phosphoribosyltransferase: hisG (Pflav_007170).
(2) 1-(5-Phospho-D-ribosyl)-ATP => Phosphoribosyl-AMP. 1-(5-Phospho-D-ribosyl)-ATP + H2O <=> Phosphoribosyl-AMP + Diphosphate (R04035, EC 3.6.1.31). Catalysed by phosphoribosyl-ATP pyrophosphohydrolase: hisE (Pflav_007160).
(3) Phosphoribosyl-AMP => 5-(5-Phospho-D-ribosylaminoformimino)-1-(5-phosphoribosyl)-imidazole-4-carboxamide. Phosphoribosyl-AMP + H2O <=> 5-(5-Phospho-D-ribosylaminoformimino)-1-(5-phosphoribosyl)-imidazole-4-carboxamide (R04037, EC 3.5.4.19). Catalysed by phosphoribosyl-AMP cyclohydrolase: Pflav_003630.
(4) 5-(5-Phospho-D-ribosylaminoformimino)-1-(5-phosphoribosyl)-imidazole-4-carboxamide <=> N-(5'-Phospho-D-1'-ribulosylformimino)-5-amino-1-(5''-phospho-D-ribosyl)-4-imidazolecarboxamide (R04640, EC 5.3.1.16). Catalysed by phosphoribosyl isomerase A: hisA (Pflav_003340).
(5) N-(5'-Phospho-D-1'-ribulosylformimino)-5-amino-1-(5''-phospho-D-ribosyl)-4-imidazolecarboxamide => D-erythro-1-(Imidazol-4-yl)glycerol 3-phosphate. N-(5'-Phospho-D-1'-ribulosylformimino)-5-amino-1-(5''-phospho-D-ribosyl)-4-imidazolecarboxamide + L-Glutamine <=> D-erythro-1-(Imidazol-4-yl)glycerol 3-phosphate + 1-(5'-Phosphoribosyl)-5-amino-4-imidazolecarboxamide + L-Glutamate (R04558, EC 4.3.2.10). Catalysed by imidazole glycerol-phosphate synthase subunit HisF: hisF (Pflav_003350).
(6) D-erythro-1-(Imidazol-4-yl)glycerol 3-phosphate => 3-(Imidazol-4-yl)-2-oxopropyl phosphate. D-erythro-1-(Imidazol-4-yl)glycerol 3-phosphate <=> 3-(Imidazol-4-yl)-2-oxopropyl phosphate + H2O (R03457, EC 4.2.1.19). Catalysed by imidazoleglycerol-phosphate dehydratase: hisB (Pflav_003310).
(7) 3-(Imidazol-4-yl)-2-oxopropyl phosphate => L-Histidinol phosphate. L-Histidinol phosphate + 2-Oxoglutarate <=> 3-(Imidazol-4-yl)-2-oxopropyl phosphate + L-Glutamate (R03243, EC 2.6.1.9). Catalysed by histidinol-phosphate aminotransferase: hisC_1 (Pflav_067040), hisC_2 (Pflav_083700).
(8) L-Histidinol phosphate => L-Histidinol. L-Histidinol phosphate + H2O <=> L-Histidinol + Orthophosphate (R03013, EC 3.1.3.15). Catalysed by histidinol-phosphatase (PHP family): Pflav_004420; histidinol-phosphatase: hisN (Pflav_080490).
(9) L-Histidinol => L-Histidinal. L-Histidinol + NAD+ <=> L-Histidinal + NADH + H+ (R03012, EC 1.1.1.23). Catalysed by histidinol dehydrogenase: hisD (Pflav_003300).
(10) L-Histidinal => L-Histidine. L-Histidinal + H2O + NAD+ <=> L-Histidine + NADH + H+ (R01163, EC 1.1.1.23). Catalysed by histidinol dehydrogenase: hisD.

[Tryptophan biosynthesis, chorismate => tryptophan (module M00023, partly present)]
(1) Chorismate => Anthranilate. Chorismate + Ammonia <=> Anthranilate + Pyruvate + H2O (R00985, EC 4.1.3.27). Catalysed by anthranilate synthase component I: Pflav_003650, Pflav_048250. Alternatively: Chorismate + L-Glutamine <=> Anthranilate + Pyruvate + L-Glutamate (R00986, EC 4.1.3.27). Catalysed by anthranilate synthase component I: Pflav_003650, Pflav_048250.
(2) Anthranilate => N-(5-Phospho-D-ribosyl)anthranilate. N-(5-Phospho-D-ribosyl)anthranilate + Diphosphate <=> Anthranilate + 5-Phospho-alpha-D-ribose 1-diphosphate (R01073, EC 2.4.2.18). Catalysed by anthranilate phosphoribosyltransferase: trpD1 (Pflav_053390).
(3) N-(5-Phospho-D-ribosyl)anthranilate <=> 1-(2-Carboxyphenylamino)-1-deoxy-D-ribulose 5-phosphate (R03509, EC 5.3.1.24). Catalysed by phosphoribosyl isomerase A: hisA.
(4) 1-(2-Carboxyphenylamino)-1-deoxy-D-ribulose 5-phosphate => Indoleglycerol phosphate. 1-(2-Carboxyphenylamino)-1-deoxy-D-ribulose 5-phosphate <=> Indoleglycerol phosphate + CO2 + H2O (R03508, EC 4.1.1.48). Catalysed by indole-3-glycerol phosphate synthase: trpC (Pflav_003690).
(5) Indoleglycerol phosphate => L-Tryptophan. L-Serine + Indoleglycerol phosphate <=> L-Tryptophan + D-Glyceraldehyde 3-phosphate + H2O (R02722, EC 4.2.1.20). Catalysed by tryptophan synthase alpha chain: trpA (Pflav_003710); tryptophan synthase beta chain: Pflav_003700.

[Shikimate pathway, phosphoenolpyruvate + erythrose-4P => chorismate (module M00022, partly present)]
(1) Phosphoenolpyruvate + D-Erythrose 4-phosphate => 2-Dehydro-3-deoxy-D-arabino-heptonate 7-phosphate. Phosphoenolpyruvate + D-Erythrose 4-phosphate + H2O <=> 2-Dehydro-3-deoxy-D-arabino-heptonate 7-phosphate + Orthophosphate (R01826, EC 2.5.1.54). Catalysed by 3-deoxy-7-phosphoheptulonate synthase: aroF_1 (Pflav_083250), aroF_2 (Pflav_090120); 3-deoxy-7-phosphoheptulonate synthase: Pflav_004800.
(2) 2-Dehydro-3-deoxy-D-arabino-heptonate 7-phosphate => 3-Dehydroquinate. 2-Dehydro-3-deoxy-D-arabino-heptonate 7-phosphate <=> 3-Dehydroquinate + Orthophosphate (R03083, EC 4.2.3.4). Catalysed by 3-dehydroquinate synthase: aroB (Pflav_006730).
(3) 3-Dehydroquinate => 3-Dehydroshikimate. Reaction R03084. No gene is listed for this step.
(4) 3-Dehydroshikimate => Shikimate. Reaction R02413. No gene is listed for this step.
(5) Shikimate => Shikimate 3-phosphate. ATP + Shikimate <=> ADP + Shikimate 3-phosphate (R02412, EC 2.7.1.71). Catalysed by shikimate kinase: aroK (Pflav_006690).
(6) Shikimate 3-phosphate => 5-O-(1-Carboxyvinyl)-3-phosphoshikimate. Phosphoenolpyruvate + Shikimate 3-phosphate <=> Orthophosphate + 5-O-(1-Carboxyvinyl)-3-phosphoshikimate (R03460, EC 2.5.1.19). Catalysed by 3-phosphoshikimate 1-carboxyvinyltransferase: aroA1 (Pflav_080520).
(7) 5-O-(1-Carboxyvinyl)-3-phosphoshikimate => Chorismate. 5-O-(1-Carboxyvinyl)-3-phosphoshikimate <=> Chorismate + Orthophosphate (R01714, EC 4.2.3.5). Catalysed by chorismate synthase: aroC (Pflav_006680).

[Arginine biosynthesis, glutamate => acetylcitrulline => arginine (module M00845, partly present)]
(1) L-Glutamate => N-Acetyl-L-glutamate. Acetyl-CoA + L-Glutamate <=> CoA + N-Acetyl-L-glutamate (R00259, EC 2.3.1.1). Catalysed by amino-acid N-acetyltransferase: Pflav_079540; glutamate N-acetyltransferase / amino-acid N-acetyltransferase: argJ (Pflav_007350); N-acetylglutamate synthase: Pflav_062820.
(2) N-Acetyl-L-glutamate => N-Acetyl-L-glutamate 5-phosphate. Reaction R02649. No gene is listed for this step.
(3) N-Acetyl-L-glutamate 5-phosphate => N-Acetyl-L-glutamate 5-semialdehyde. N-Acetyl-L-glutamate 5-semialdehyde + Orthophosphate + NADP+ <=> N-Acetyl-L-glutamate 5-phosphate + NADPH + H+ (R03443, EC 1.2.1.38). Catalysed by N-acetyl-gamma-glutamyl-phosphate reductase: argC (Pflav_007340).
(4) N-Acetyl-L-glutamate 5-semialdehyde => N-Acetylornithine. N-Acetylornithine + 2-Oxoglutarate <=> N-Acetyl-L-glutamate 5-semialdehyde + L-Glutamate (R02283, EC 2.6.1.11). Catalysed by acetylornithine/N-succinyldiaminopimelate aminotransferase: Pflav_004630, Pflav_006930, Pflav_007370.
(5) N-Acetylornithine + Carbamoyl phosphate => N-Acetyl-L-citrulline. Reaction R07245. No gene is listed for this step.
(6) N-Acetyl-L-citrulline => L-Citrulline. Reaction R09107. No gene is listed for this step.
(7) L-Citrulline + L-Aspartate => N-(L-Arginino)succinate. Reaction R01954 (argG), as in step 2 of module M00844.
(8) N-(L-Arginino)succinate => L-Arginine + Fumarate. Reaction R01086 (Pflav_007420), as in step 3 of module M00844.

[Phenylalanine biosynthesis, chorismate => phenylpyruvate => phenylalanine (module M00024, partly present)]
(1) Chorismate <=> Prephenate (R01715, EC 5.4.99.5). Catalysed by chorismate mutase: Pflav_078970; chorismate mutase: Pflav_004810.
(2) Prephenate => Phenylpyruvate. Prephenate <=> Phenylpyruvate + H2O + CO2 (R01373, EC 4.2.1.51). Catalysed by prephenate dehydratase: Pflav_070800.
(3) Phenylpyruvate => L-Phenylalanine. L-Phenylalanine + 2-Oxoglutarate <=> Phenylpyruvate + L-Glutamate (R00694, EC 2.6.1.9). Catalysed by histidinol-phosphate aminotransferase: hisC_1, hisC_2.

[Tyrosine biosynthesis, chorismate => HPP => tyrosine (module M00025, partly present)]
(1) Chorismate => Prephenate. Reaction R01715 (Pflav_078970, Pflav_004810), as in step 1 of module M00024.
(2) Prephenate => 3-(4-Hydroxyphenyl)pyruvate. Prephenate + NAD+ <=> 3-(4-Hydroxyphenyl)pyruvate + CO2 + NADH + H+ (R01728, EC 1.3.1.12). Catalysed by prephenate dehydrogenase: Pflav_068540, Pflav_068550.
(3) 3-(4-Hydroxyphenyl)pyruvate => L-Tyrosine. L-Tyrosine + 2-Oxoglutarate <=> 3-(4-Hydroxyphenyl)pyruvate + L-Glutamate (R00734, EC 2.6.1.9). Catalysed by histidinol-phosphate aminotransferase: hisC_1, hisC_2.

[Formaldehyde assimilation, ribulose monophosphate pathway (module M00345, partly present)]
(1) D-Ribulose 5-phosphate + Formaldehyde <=> D-arabino-Hex-3-ulose 6-phosphate (R05338, EC 4.1.2.43). Catalysed by 3-hexulose-6-phosphate synthase: Pflav_052080.
(2) D-arabino-Hex-3-ulose 6-phosphate <=> D-Fructose 6-phosphate. Reaction R05339. No gene is listed for this step.
(3) D-Fructose 6-phosphate <=> D-Fructose 1,6-bisphosphate. ATP + D-Fructose 6-phosphate <=> ADP + D-Fructose 1,6-bisphosphate (R00756, EC 2.7.1.11). Catalysed by 6-phosphofructokinase 1: pfkA (Pflav_082050); ATP-dependent phosphofructokinase / diphosphate-dependent phosphofructokinase: pfkA1 (Pflav_052950).
(4) D-Fructose 1,6-bisphosphate <=> D-Glyceraldehyde 3-phosphate. D-Fructose 1,6-bisphosphate <=> Glycerone phosphate + D-Glyceraldehyde 3-phosphate (R01068, EC 4.1.2.13). Catalysed by fructose-bisphosphate aldolase, class II: fba (Pflav_068820); fructose-bisphosphate aldolase, class I: Pflav_029110.

[Isoleucine biosynthesis, pyruvate => 2-oxobutanoate (module M00535, partly present)]
(1) Pyruvate => (R)-2-Methylmalate. Reaction R07399. No gene is listed for this step.
(2) (R)-2-Methylmalate => 2-Methylmaleate. (R)-2-Methylmalate <=> 2-Methylmaleate + H2O (R03896, EC 4.2.1.35). Catalysed by 3-isopropylmalate/(R)-2-methylmalate dehydratase large subunit: leuC (Pflav_085420); 3-isopropylmalate/(R)-2-methylmalate dehydratase small subunit: leuD (Pflav_085430).
(3) 2-Methylmaleate => D-erythro-3-Methylmalate. 2-Methylmaleate + H2O <=> D-erythro-3-Methylmalate (R03898, EC 4.2.1.35). Catalysed by 3-isopropylmalate/(R)-2-methylmalate dehydratase large subunit: leuC; 3-isopropylmalate/(R)-2-methylmalate dehydratase small subunit: leuD.
(4) D-erythro-3-Methylmalate => 2-Oxobutanoate. 2-Oxobutanoate + CO2 + NADH + H+ <=> D-erythro-3-Methylmalate + NAD+ (R00994, EC 1.1.1.85). Catalysed by 3-isopropylmalate dehydrogenase: leuB (Pflav_085160).

[Serine biosynthesis, glycerate-3P => serine (module M00020, partly present)]
(1) 3-Phospho-D-glycerate <=> 3-Phosphonooxypyruvate. 3-Phospho-D-glycerate + NAD+ <=> 3-Phosphonooxypyruvate + NADH + H+ (R01513, EC 1.1.1.95). Catalysed by D-3-phosphoglycerate dehydrogenase / 2-oxoglutarate reductase: serA_1 (Pflav_043460), Pflav_085130.
(2) 3-Phosphonooxypyruvate <=> O-Phospho-L-serine. O-Phospho-L-serine + 2-Oxoglutarate <=> 3-Phosphonooxypyruvate + L-Glutamate (R04173, EC 2.6.1.52). Catalysed by phosphoserine aminotransferase: serC (Pflav_075540).
(3) O-Phospho-L-serine => L-Serine. Reaction R00582. No gene is listed for this step.

[Further reactions]
- L-Threonine => 2-Oxobutanoate. L-Threonine <=> 2-Oxobutanoate + Ammonia (R00996, EC 4.3.1.19). Catalysed by threonine dehydratase: ilvA_1 (Pflav_044540), Pflav_049310, ilvA_2 (Pflav_062400).
- L-Methionine => S-Adenosyl-L-methionine. Orthophosphate + Diphosphate + S-Adenosyl-L-methionine <=> ATP + L-Methionine + H2O (R00177, EC 2.5.1.6). Catalysed by S-adenosylmethionine synthetase: metK_1 (Pflav_006980), Pflav_013050, metK_2 (Pflav_030550), metK_3 (Pflav_048190), Pflav_052350.
- N-Acetylornithine => L-Ornithine. N-Acetylornithine + L-Glutamate <=> L-Ornithine + N-Acetyl-L-glutamate (R02282, EC 2.3.1.35). Catalysed by glutamate N-acetyltransferase / amino-acid N-acetyltransferase: argJ.
- L-Arginine => L-Ornithine + Urea. L-Arginine + H2O <=> L-Ornithine + Urea (R00551, EC 3.5.3.1). Catalysed by arginase: Pflav_058370.
- L-Arogenate => L-Phenylalanine. L-Arogenate <=> L-Phenylalanine + H2O + CO2 (R00691, EC 4.2.1.51). Catalysed by prephenate dehydratase: Pflav_070800.
- O-Acetyl-L-serine + Hydrogen sulfide => L-Cysteine. O-Acetyl-L-serine + Hydrogen sulfide <=> L-Cysteine + Acetate (R00897, EC 2.5.1.47). Catalysed by cysteine synthase: Pflav_073950.
- D-Ribose 5-phosphate => 5-Phospho-alpha-D-ribose 1-diphosphate. ATP + D-Ribose 5-phosphate <=> AMP + 5-Phospho-alpha-D-ribose 1-diphosphate (R01049, EC 2.7.6.1). Catalysed by ribose-phosphate pyrophosphokinase: prs (Pflav_064480).
- L-Aspartate 4-semialdehyde => L-2,4-Diaminobutanoate. L-Glutamate + L-Aspartate 4-semialdehyde <=> 2-Oxoglutarate + L-2,4-Diaminobutanoate (R06977, EC 2.6.1.76). Catalysed by diaminobutyrate-2-oxoglutarate transaminase: Pflav_014850, Pflav_059330.
- 3-Methyl-2-oxobutanoic acid => alpha-Isopropylmalate. alpha-Isopropylmalate + CoA <=> Acetyl-CoA + 3-Methyl-2-oxobutanoic acid + H2O (R01213, EC 2.3.3.13). Catalysed by 2-isopropylmalate synthase: leuA_1 (Pflav_068150), leuA_2 (Pflav_085200).
- alpha-Isopropylmalate => (2R,3S)-3-Isopropylmalate. (2R,3S)-3-Isopropylmalate <=> alpha-Isopropylmalate (R10170, EC 4.2.1.33). Catalysed by 3-isopropylmalate/(R)-2-methylmalate dehydratase large subunit: leuC; 3-isopropylmalate/(R)-2-methylmalate dehydratase small subunit: leuD.
- (2R,3S)-3-Isopropylmalate => 4-Methyl-2-oxopentanoate. (2R,3S)-3-Isopropylmalate + NAD+ <=> 4-Methyl-2-oxopentanoate + CO2 + NADH + H+ (R10052, EC 1.1.1.85). Catalysed by 3-isopropylmalate dehydrogenase: leuB.
- L-Aspartate => L-Asparagine. ATP + L-Aspartate + L-Glutamine + H2O <=> AMP + Diphosphate + L-Asparagine + L-Glutamate (R00578, EC 6.3.5.4). Catalysed by asparagine synthase (glutamine-hydrolysing): asnB (Pflav_049280).
- L-Glutamate => L-Glutamine. ATP + L-Glutamate + Ammonia <=> ADP + Orthophosphate + L-Glutamine (R00253, EC 6.3.1.2). Catalysed by glutamine synthetase: Pflav_042790, glnA (Pflav_053970), Pflav_054110, Pflav_087020.
- L-Glutamine => L-Glutamate. 2 L-Glutamate + NADP+ <=> L-Glutamine + 2-Oxoglutarate + NADPH + H+ (R00114, EC 1.4.1.13). Catalysed by glutamate synthase (NADPH) large chain: gltB (Pflav_003800); glutamate synthase (NADPH) small chain: gltD (Pflav_003810).
- Glycine <=> L-Serine. 5,10-Methylenetetrahydrofolate + Glycine + H2O <=> Tetrahydrofolate + L-Serine (R00945, EC 2.1.2.1). Catalysed by glycine hydroxymethyltransferase: Pflav_059000, glyA (Pflav_085000).
- L-Serine => Pyruvate. L-Serine <=> Pyruvate + Ammonia (R00220, EC 4.3.1.19). Catalysed by threonine dehydratase: ilvA_1, Pflav_049310, ilvA_2.
- (S)-1-Pyrroline-5-carboxylate => L-Proline. L-Proline + NAD+ <=> (S)-1-Pyrroline-5-carboxylate + NADH + H+ (R01248, EC 1.5.1.2). Catalysed by pyrroline-5-carboxylate reductase: proC.
- O-Phospho-L-serine => L-Cysteine. O-Phospho-L-serine + Hydrogen sulfide <=> L-Cysteine + Orthophosphate (R07274, EC 2.5.1.47). Catalysed by cysteine synthase: Pflav_073950.
- L-Histidinol => L-Histidine. L-Histidinol + 2 NAD+ + H2O <=> L-Histidine + 2 NADH + 2 H+ (R01158, EC 1.1.1.23). Catalysed by histidinol dehydrogenase: hisD.
- L-Leucine <=> 4-Methyl-2-oxopentanoate. L-Leucine + 2-Oxoglutarate <=> 4-Methyl-2-oxopentanoate + L-Glutamate (R01090, EC 2.6.1.42). Catalysed by branched-chain amino acid aminotransferase: ilvE2, Pflav_085170.

[Modules complete in this genome]
- Valine/isoleucine biosynthesis, pyruvate => valine / 2-oxobutanoate => isoleucine (M00019)
- Cysteine biosynthesis, homocysteine + serine => cysteine (M00338)
- Citrate cycle, first carbon oxidation, oxaloacetate => 2-oxoglutarate (M00010)
- Glycolysis, core module involving three-carbon compounds (M00002)
- PRPP biosynthesis, ribose-5P => PRPP (M00005)
- Pentose phosphate pathway, non-oxidative phase, fructose-6P => ribose-5P (M00007)
- Proline biosynthesis, glutamate => proline (M00015)
- Lysine biosynthesis, succinyl-DAP pathway, aspartate => lysine (M00016)
- Threonine biosynthesis, aspartate => homoserine => threonine (M00018)
- Isoleucine biosynthesis, threonine => 2-oxobutanoate => isoleucine (M00570)
- Leucine biosynthesis, 2-oxoisovalerate => 2-oxoisocaproate (M00432)
- Arginine biosynthesis, ornithine => arginine (M00844)
